One subsystem of AGORA2 Staphylococcus epidermidis VCU109, a genome-scale metabolic model of Staphylococcus epidermidis VCU109, version 2.01: 11 reactions and 7 genes.

1. Cobinamide adenyltransferase, EC 2.5.1.17
   ATP + Cobinamide + H+ ⇌ Adenosyl cobinamide + triphosphate(5-)  (cytosol)

2. Adenosyl cobinamide kinase, EC 2.7.1.156
   Adenosyl cobinamide + ATP → Adenosyl cobinamide phosphate + ADP + H+  (cytosol)
   Genes: WP_002438418.1 or SEVCU107_RS02320

3. Adenosyl cobinamide phosphate guanyltransferase, EC 2.7.1.156
   Adenosyl cobinamide phosphate + GTP + H+ → Adenosine-GDP-cobinamide + Diphosphate  (cytosol)

4. Adenosylcobalamin 5-phosphate synthase, EC 3.1.3.73
   Adenosine-GDP-cobinamide + N1-(alpha-D-ribosyl)-5,6-dimethylbenzimidazole → Adenosylcobalamin + GMP + H+  (cytosol)

5. Adenosyl cobinamide kinase (GTP), EC 2.7.1.156
   Adenosyl cobinamide + GTP → Adenosyl cobinamide phosphate + GDP + H+  (cytosol)
   Genes: SEVCU107_RS02320 or WP_002438418.1

6. Oxygen Independent coproporphyrinogen-III oxidase, EC 1.3.99.22
   2 S-Adenosyl-L-methionine + Coproporphyrinogen III → 2 CO2 + 2 5-Deoxyadenosine + 2 L-methionine + Protoporphyrinogen IX  (cytosol)

7. alpha-ribazole 5-phosphate phosphatase, EC 3.1.3.-
   N1-(5-Phospho-alpha-D-ribosyl)-5,6-dimethylbenzimidazole + H2O → phosphate + N1-(alpha-D-ribosyl)-5,6-dimethylbenzimidazole  (cytosol)

8. S adenosyl L methionine uroporphyrinogen III C methyltransferase
   S-Adenosyl-L-methionine + Uroporphyrinogen III ⇌ S-Adenosyl-L-homocysteine + H+ + Precorrin 1  (cytosol)
   Genes: SEVCU107_RS02050 or SEVCU107_RS09330

9. S adenosyl L methionine precorrin 1 C methyltransferase
   S-Adenosyl-L-methionine + Precorrin 1 ⇌ S-Adenosyl-L-homocysteine + dihydrosirohydrochlorin  (cytosol)
   Genes: SEVCU107_RS09330 or SEVCU107_RS02050

10. sirohydrochlorin dehydrogenase (NAD), EC 1.3.1.76, 2.1.1.107
   dihydrosirohydrochlorin + NAD+ → H+ + NADH + sirohydrochlorin  (cytosol)
   Genes: 904330.3.1833_2.peg or 904330.3.356_1.peg or 904330.3.357_2.peg

11. sirohydrochlorin ferrochelatase, EC 2.1.1.107, 1.3.1.76, 4.99.1.4
   Fe2+ + sirohydrochlorin → 3 H+ + Siroheme  (cytosol)

Subsystem: Vitamin B12 metabolism